Pathway: Biosynthesis of amino acids - Elioraea tepida
KEGG pathway elio01230
Organism: Elioraea tepida (Prokaryotes > Bacteria > Alphaproteobacteria > Elioraea)
Projected from a reference pathway through KEGG orthologs, so not all of it need apply to this organism.
Class: Pathway map

This map presents a modular architecture of the biosynthesis pathways of twenty amino acids, which may be viewed as consisting of the core part and its extensions. The core part is the KEGG module for conversion of three-carbon compounds from glyceraldehyde-3P to pyruvate, together with the pathways around serine and glycine. This KEGG module is the most conserved one in the KEGG MODULE database and is found in almost all the completely sequenced genomes. The extensions are the pathways containing the reaction modules RM001, RM033, RM032, and RM002 for biosynthesis of branched-chain amino acids (left) and basic amino acids (bottom), and the pathways for biosynthesis of histidine and aromatic amino acids (top right). It is interesting to note that the so-called essential amino acids that cannot be synthesized in human and other organisms generally appear in these extensions. Furthermore, the bottom extension of basic amino acids appears to be most divergent containing multiple pathways for lysine biosynthesis and multiple gene sets for arginine biosynthesis.

Valine/isoleucine biosynthesis, pyruvate => valine / 2-oxobutanoate => isoleucine (module M00019, complete in this genome)
Step 1: Pyruvate => (S)-2-Acetolactate. (S)-2-Acetolactate + CO2 <=> 2 Pyruvate (R00226, EC 2.2.1.6). Catalysed by acetolactate synthase I/II/III large subunit: KO353_01115, KO353_09605, KO353_13865, KO353_14460; acetolactate synthase I/III small subunit: ilvN (KO353_13870).
Step 2: (S)-2-Acetolactate <=> 3-Hydroxy-3-methyl-2-oxobutanoic acid (R05071, EC 1.1.1.86). Catalysed by ketol-acid reductoisomerase: ilvC (KO353_13875).
Step 3: 3-Hydroxy-3-methyl-2-oxobutanoic acid => (R)-2,3-Dihydroxy-3-methylbutanoate. (R)-2,3-Dihydroxy-3-methylbutanoate + NADP+ <=> 3-Hydroxy-3-methyl-2-oxobutanoic acid + NADPH + H+ (R04440, EC 1.1.1.86). Catalysed by ketol-acid reductoisomerase: ilvC.
Alternative to steps 2-3: (S)-2-Acetolactate => (R)-2,3-Dihydroxy-3-methylbutanoate. (R)-2,3-Dihydroxy-3-methylbutanoate + NADP+ <=> (S)-2-Acetolactate + NADPH + H+ (R04439, EC 1.1.1.86). Catalysed by ketol-acid reductoisomerase: ilvC.
Step 4: (R)-2,3-Dihydroxy-3-methylbutanoate => 3-Methyl-2-oxobutanoic acid. (R)-2,3-Dihydroxy-3-methylbutanoate <=> 3-Methyl-2-oxobutanoic acid + H2O (R04441, EC 4.2.1.9). Catalysed by dihydroxy-acid dehydratase: ilvD (KO353_01205).
Step 5: 3-Methyl-2-oxobutanoic acid <=> L-Valine. L-Valine + 2-Oxoglutarate <=> 3-Methyl-2-oxobutanoic acid + L-Glutamate (R01214, EC 2.6.1.42). Catalysed by branched-chain amino acid aminotransferase: KO353_06560.
Step 6: New starting compound: 2-Oxobutanoate => (S)-2-Aceto-2-hydroxybutanoate. Pyruvate + 2-Oxobutanoate <=> (S)-2-Aceto-2-hydroxybutanoate + CO2 (R08648, EC 2.2.1.6). Catalysed by acetolactate synthase I/II/III large subunit: KO353_01115, KO353_09605, KO353_13865, KO353_14460; acetolactate synthase I/III small subunit: ilvN.
Step 7: (S)-2-Aceto-2-hydroxybutanoate <=> (R)-3-Hydroxy-3-methyl-2-oxopentanoate (R05069, EC 1.1.1.86). Catalysed by ketol-acid reductoisomerase: ilvC.
Step 8: (R)-3-Hydroxy-3-methyl-2-oxopentanoate => (R)-2,3-Dihydroxy-3-methylpentanoate. (R)-2,3-Dihydroxy-3-methylpentanoate + NADP+ <=> (R)-3-Hydroxy-3-methyl-2-oxopentanoate + NADPH + H+ (R05068, EC 1.1.1.86). Catalysed by ketol-acid reductoisomerase: ilvC.
Step 9: (R)-2,3-Dihydroxy-3-methylpentanoate => (S)-3-Methyl-2-oxopentanoic acid. (R)-2,3-Dihydroxy-3-methylpentanoate <=> (S)-3-Methyl-2-oxopentanoic acid + H2O (R05070, EC 4.2.1.9). Catalysed by dihydroxy-acid dehydratase: ilvD.
Step 10: (S)-3-Methyl-2-oxopentanoic acid <=> L-Isoleucine. L-Isoleucine + 2-Oxoglutarate <=> (S)-3-Methyl-2-oxopentanoic acid + L-Glutamate (R02199, EC 2.6.1.42). Catalysed by branched-chain amino acid aminotransferase: KO353_06560.

Lysine biosynthesis, succinyl-DAP pathway, aspartate => lysine (module M00016, complete in this genome)
Step 1: L-Aspartate => 4-Phospho-L-aspartate. ATP + L-Aspartate <=> ADP + 4-Phospho-L-aspartate (R00480, EC 2.7.2.4). Catalysed by aspartate kinase: KO353_04655.
Step 2: 4-Phospho-L-aspartate => L-Aspartate 4-semialdehyde. L-Aspartate 4-semialdehyde + Orthophosphate + NADP+ <=> 4-Phospho-L-aspartate + NADPH + H+ (R02291, EC 1.2.1.11). Catalysed by aspartate-semialdehyde dehydrogenase: KO353_06780.
Step 3: L-Aspartate 4-semialdehyde => (2S,4S)-4-Hydroxy-2,3,4,5-tetrahydrodipicolinate. L-Aspartate 4-semialdehyde + Pyruvate <=> (2S,4S)-4-Hydroxy-2,3,4,5-tetrahydrodipicolinate + H2O (R10147, EC 4.3.3.7). Catalysed by 4-hydroxy-tetrahydrodipicolinate synthase: dapA (KO353_02380), KO353_07155.
Step 4: (2S,4S)-4-Hydroxy-2,3,4,5-tetrahydrodipicolinate => 2,3,4,5-Tetrahydrodipicolinate. 2,3,4,5-Tetrahydrodipicolinate + NAD+ + H2O <=> (2S,4S)-4-Hydroxy-2,3,4,5-tetrahydrodipicolinate + NADH + H+ (R04198, EC 1.17.1.8). Catalysed by 4-hydroxy-tetrahydrodipicolinate reductase: dapB (KO353_08815). Alternatively: 2,3,4,5-Tetrahydrodipicolinate + NADP+ + H2O <=> (2S,4S)-4-Hydroxy-2,3,4,5-tetrahydrodipicolinate + NADPH + H+ (R04199, EC 1.17.1.8). Catalysed by 4-hydroxy-tetrahydrodipicolinate reductase: dapB.
Step 5: 2,3,4,5-Tetrahydrodipicolinate => N-Succinyl-2-L-amino-6-oxoheptanedioate. Succinyl-CoA + 2,3,4,5-Tetrahydrodipicolinate + H2O <=> CoA + N-Succinyl-2-L-amino-6-oxoheptanedioate (R04365, EC 2.3.1.117). Catalysed by 2,3,4,5-tetrahydropyridine-2,6-dicarboxylate N-succinyltransferase: dapD (KO353_14150).
Step 6: N-Succinyl-2-L-amino-6-oxoheptanedioate => N-Succinyl-LL-2,6-diaminoheptanedioate. N-Succinyl-LL-2,6-diaminoheptanedioate + 2-Oxoglutarate <=> N-Succinyl-2-L-amino-6-oxoheptanedioate + L-Glutamate (R04475, EC 2.6.1.17). Catalysed by acetylornithine/N-succinyldiaminopimelate aminotransferase: KO353_08725; N-succinyldiaminopimelate aminotransferase: KO353_02950.
Step 7: N-Succinyl-LL-2,6-diaminoheptanedioate => LL-2,6-Diaminoheptanedioate. N-Succinyl-LL-2,6-diaminoheptanedioate + H2O <=> Succinate + LL-2,6-Diaminoheptanedioate (R02734, EC 3.5.1.18). Catalysed by succinyl-diaminopimelate desuccinylase: dapE (KO353_14155), KO353_15470.
Step 8: LL-2,6-Diaminoheptanedioate <=> meso-2,6-Diaminoheptanedioate (R02735, EC 5.1.1.7). Catalysed by diaminopimelate epimerase: dapF (KO353_14020).
Step 9: meso-2,6-Diaminoheptanedioate => L-Lysine. meso-2,6-Diaminoheptanedioate <=> L-Lysine + CO2 (R00451, EC 4.1.1.20). Catalysed by diaminopimelate decarboxylase: lysA (KO353_10410).

Methionine biosynthesis, aspartate => homoserine => methionine (module M00017, complete in this genome)
Step 1: L-Aspartate => 4-Phospho-L-aspartate. Reaction R00480 (KO353_04655), as in step 1 of module M00016.
Step 2: 4-Phospho-L-aspartate => L-Aspartate 4-semialdehyde. Reaction R02291 (KO353_06780), as in step 2 of module M00016.
Step 3: L-Aspartate 4-semialdehyde => L-Homoserine. L-Homoserine + NAD+ <=> L-Aspartate 4-semialdehyde + NADH + H+ (R01773, EC 1.1.1.3). Catalysed by homoserine dehydrogenase: KO353_00530. Alternatively: L-Homoserine + NADP+ <=> L-Aspartate 4-semialdehyde + NADPH + H+ (R01775, EC 1.1.1.3). Catalysed by homoserine dehydrogenase: KO353_00530.
Step 4: L-Homoserine => O-Succinyl-L-homoserine. Succinyl-CoA + L-Homoserine <=> CoA + O-Succinyl-L-homoserine (R01777, EC 2.3.1.46). Catalysed by homoserine O-acetyltransferase/O-succinyltransferase: KO353_10375.
Step 5: O-Succinyl-L-homoserine => L-Cystathionine. O-Succinyl-L-homoserine + L-Cysteine <=> L-Cystathionine + Succinate (R03260, EC 2.5.1.48). Catalysed by cystathionine gamma-synthase: KO353_10590.
Step 6: From the product of step 3: L-Homoserine => O-Phospho-L-homoserine. ATP + L-Homoserine <=> ADP + O-Phospho-L-homoserine (R01771, EC 2.7.1.39). Catalysed by homoserine kinase type II: KO353_00060.
Step 7: O-Phospho-L-homoserine => L-Cystathionine. Reaction R13363. No gene is listed for this step.
Step 8: L-Cystathionine => L-Homocysteine. L-Cystathionine + H2O <=> L-Homocysteine + Ammonia + Pyruvate (R01286, EC 4.4.1.13). Catalysed by cysteine-S-conjugate beta-lyase: metC (KO353_15500).
Step 9: L-Homocysteine => L-Methionine. 5-Methyltetrahydropteroyltri-L-glutamate + L-Homocysteine <=> Tetrahydropteroyltri-L-glutamate + L-Methionine (R04405, EC 2.1.1.14). Catalysed by 5-methyltetrahydropteroyltriglutamate--homocysteine methyltransferase: metE (KO353_06980).

Histidine biosynthesis, PRPP => histidine (module M00026, complete in this genome)
Step 1: 5-Phospho-alpha-D-ribose 1-diphosphate => 1-(5-Phospho-D-ribosyl)-ATP. 1-(5-Phospho-D-ribosyl)-ATP + Diphosphate <=> ATP + 5-Phospho-alpha-D-ribose 1-diphosphate (R01071, EC 2.4.2.17). Catalysed by ATP phosphoribosyltransferase: KO353_12965; ATP phosphoribosyltransferase regulatory subunit: KO353_03705.
Step 2: 1-(5-Phospho-D-ribosyl)-ATP => Phosphoribosyl-AMP. 1-(5-Phospho-D-ribosyl)-ATP + H2O <=> Phosphoribosyl-AMP + Diphosphate (R04035, EC 3.6.1.31). Catalysed by phosphoribosyl-ATP pyrophosphohydrolase: KO353_07935.
Step 3: Phosphoribosyl-AMP => 5-(5-Phospho-D-ribosylaminoformimino)-1-(5-phosphoribosyl)-imidazole-4-carboxamide. Phosphoribosyl-AMP + H2O <=> 5-(5-Phospho-D-ribosylaminoformimino)-1-(5-phosphoribosyl)-imidazole-4-carboxamide (R04037, EC 3.5.4.19). Catalysed by phosphoribosyl-AMP cyclohydrolase: hisI (KO353_15490).
Step 4: 5-(5-Phospho-D-ribosylaminoformimino)-1-(5-phosphoribosyl)-imidazole-4-carboxamide <=> N-(5'-Phospho-D-1'-ribulosylformimino)-5-amino-1-(5''-phospho-D-ribosyl)-4-imidazolecarboxamide (R04640, EC 5.3.1.16). Catalysed by phosphoribosylformimino-5-aminoimidazole carboxamide ribotide isomerase: hisA (KO353_07925).
Step 5: N-(5'-Phospho-D-1'-ribulosylformimino)-5-amino-1-(5''-phospho-D-ribosyl)-4-imidazolecarboxamide => D-erythro-1-(Imidazol-4-yl)glycerol 3-phosphate. N-(5'-Phospho-D-1'-ribulosylformimino)-5-amino-1-(5''-phospho-D-ribosyl)-4-imidazolecarboxamide + L-Glutamine <=> D-erythro-1-(Imidazol-4-yl)glycerol 3-phosphate + 1-(5'-Phosphoribosyl)-5-amino-4-imidazolecarboxamide + L-Glutamate (R04558, EC 4.3.2.10). Catalysed by imidazole glycerol-phosphate synthase subunit HisF: hisF (KO353_07930); imidazole glycerol-phosphate synthase subunit HisH: hisH (KO353_07915).
Step 6: D-erythro-1-(Imidazol-4-yl)glycerol 3-phosphate => 3-(Imidazol-4-yl)-2-oxopropyl phosphate. D-erythro-1-(Imidazol-4-yl)glycerol 3-phosphate <=> 3-(Imidazol-4-yl)-2-oxopropyl phosphate + H2O (R03457, EC 4.2.1.19). Catalysed by imidazoleglycerol-phosphate dehydratase: hisB (KO353_07905).
Step 7: 3-(Imidazol-4-yl)-2-oxopropyl phosphate => L-Histidinol phosphate. L-Histidinol phosphate + 2-Oxoglutarate <=> 3-(Imidazol-4-yl)-2-oxopropyl phosphate + L-Glutamate (R03243, EC 2.6.1.9). Catalysed by histidinol-phosphate aminotransferase: KO353_10385.
Step 8: L-Histidinol phosphate => L-Histidinol. L-Histidinol phosphate + H2O <=> L-Histidinol + Orthophosphate (R03013, EC 3.1.3.15). Catalysed by histidinol-phosphatase: KO353_08620.
Step 9: L-Histidinol => L-Histidinal. L-Histidinol + NAD+ <=> L-Histidinal + NADH + H+ (R03012, EC 1.1.1.23). Catalysed by histidinol dehydrogenase: hisD (KO353_12970).
Step 10: L-Histidinal => L-Histidine. L-Histidinal + H2O + NAD+ <=> L-Histidine + NADH + H+ (R01163, EC 1.1.1.23). Catalysed by histidinol dehydrogenase: hisD.

Tryptophan biosynthesis, chorismate => tryptophan (module M00023, complete in this genome)
Step 1: Chorismate => Anthranilate. Chorismate + Ammonia <=> Anthranilate + Pyruvate + H2O (R00985, EC 4.1.3.27). Catalysed by anthranilate synthase component I: trpE (KO353_00740); anthranilate synthase component II: KO353_00820. Alternatively: Chorismate + L-Glutamine <=> Anthranilate + Pyruvate + L-Glutamate (R00986, EC 4.1.3.27). Catalysed by anthranilate synthase component I: trpE; anthranilate synthase component II: KO353_00820.
Step 2: Anthranilate => N-(5-Phospho-D-ribosyl)anthranilate. N-(5-Phospho-D-ribosyl)anthranilate + Diphosphate <=> Anthranilate + 5-Phospho-alpha-D-ribose 1-diphosphate (R01073, EC 2.4.2.18). Catalysed by anthranilate phosphoribosyltransferase: trpD (KO353_00825).
Step 3: N-(5-Phospho-D-ribosyl)anthranilate <=> 1-(2-Carboxyphenylamino)-1-deoxy-D-ribulose 5-phosphate (R03509, EC 5.3.1.24). Catalysed by phosphoribosylanthranilate isomerase: KO353_05890.
Step 4: 1-(2-Carboxyphenylamino)-1-deoxy-D-ribulose 5-phosphate => Indoleglycerol phosphate. 1-(2-Carboxyphenylamino)-1-deoxy-D-ribulose 5-phosphate <=> Indoleglycerol phosphate + CO2 + H2O (R03508, EC 4.1.1.48). Catalysed by indole-3-glycerol phosphate synthase: trpC (KO353_00830).
Step 5: Indoleglycerol phosphate => L-Tryptophan. L-Serine + Indoleglycerol phosphate <=> L-Tryptophan + D-Glyceraldehyde 3-phosphate + H2O (R02722, EC 4.2.1.20). Catalysed by tryptophan synthase alpha chain: trpA (KO353_05900); tryptophan synthase beta chain: trpB (KO353_05895).

Ornithine biosynthesis, glutamate => ornithine (module M00028, complete in this genome)
Step 1: L-Glutamate => N-Acetyl-L-glutamate. Acetyl-CoA + L-Glutamate <=> CoA + N-Acetyl-L-glutamate (R00259, EC 2.3.1.1). Catalysed by glutamate N-acetyltransferase / amino-acid N-acetyltransferase: argJ (KO353_03925).
Step 2: N-Acetyl-L-glutamate => N-Acetyl-L-glutamate 5-phosphate. ATP + N-Acetyl-L-glutamate <=> ADP + N-Acetyl-L-glutamate 5-phosphate (R02649, EC 2.7.2.8). Catalysed by acetylglutamate kinase: argB (KO353_14135).
Step 3: N-Acetyl-L-glutamate 5-phosphate => N-Acetyl-L-glutamate 5-semialdehyde. N-Acetyl-L-glutamate 5-semialdehyde + Orthophosphate + NADP+ <=> N-Acetyl-L-glutamate 5-phosphate + NADPH + H+ (R03443, EC 1.2.1.38). Catalysed by N-acetyl-gamma-glutamyl-phosphate reductase: argC (KO353_02900).
Step 4: N-Acetyl-L-glutamate 5-semialdehyde => N-Acetylornithine. N-Acetylornithine + 2-Oxoglutarate <=> N-Acetyl-L-glutamate 5-semialdehyde + L-Glutamate (R02283, EC 2.6.1.11). Catalysed by acetylornithine/N-succinyldiaminopimelate aminotransferase: KO353_08725.
Step 5: N-Acetylornithine => L-Ornithine. N-Acetylornithine + H2O <=> Acetate + L-Ornithine (R00669, EC 3.5.1.16). Catalysed by acetylornithine deacetylase: KO353_00880, KO353_06100. Alternatively: N-Acetylornithine + L-Glutamate <=> L-Ornithine + N-Acetyl-L-glutamate (R02282, EC 2.3.1.35). Catalysed by glutamate N-acetyltransferase / amino-acid N-acetyltransferase: argJ.

Glycolysis, core module involving three-carbon compounds (module M00002, complete in this genome)
Step 1: Glycerone phosphate <=> D-Glyceraldehyde 3-phosphate. D-Glyceraldehyde 3-phosphate <=> Glycerone phosphate (R01015, EC 5.3.1.1). Catalysed by triosephosphate isomerase (TIM): tpiA (KO353_00750).
Step 2: D-Glyceraldehyde 3-phosphate <=> 3-Phospho-D-glyceroyl phosphate. D-Glyceraldehyde 3-phosphate + Orthophosphate + NAD+ <=> 3-Phospho-D-glyceroyl phosphate + NADH + H+ (R01061, EC 1.2.1.12). Catalysed by glyceraldehyde 3-phosphate dehydrogenase (phosphorylating): gap (KO353_14050).
Step 3: 3-Phospho-D-glyceroyl phosphate <=> 3-Phospho-D-glycerate. ATP + 3-Phospho-D-glycerate <=> ADP + 3-Phospho-D-glyceroyl phosphate (R01512, EC 2.7.2.3). Catalysed by phosphoglycerate kinase: KO353_14045.
Step 4: 3-Phospho-D-glycerate <=> 2-Phospho-D-glycerate. 2-Phospho-D-glycerate <=> 3-Phospho-D-glycerate (R01518, EC 5.4.2.12). Catalysed by 2,3-bisphosphoglycerate-independent phosphoglycerate mutase: gpmI (KO353_08250).
Step 5: 2-Phospho-D-glycerate <=> Phosphoenolpyruvate. 2-Phospho-D-glycerate <=> Phosphoenolpyruvate + H2O (R00658, EC 4.2.1.11). Catalysed by enolase 1/2/3: eno (KO353_00770).
Step 6: Phosphoenolpyruvate => Pyruvate. ATP + Pyruvate <=> ADP + Phosphoenolpyruvate (R00200, EC 2.7.1.40). Catalysed by pyruvate kinase: pyk (KO353_04750), KO353_09470.

Pentose phosphate pathway, non-oxidative phase, fructose-6P => ribose-5P (module M00007, complete in this genome)
Step 1: D-Fructose 6-phosphate + D-Glyceraldehyde 3-phosphate <=> D-Erythrose 4-phosphate + D-Xylulose 5-phosphate (R01067, EC 2.2.1.1). Catalysed by transketolase: KO353_01725, KO353_01730, KO353_05480, tkt (KO353_14055).
Step 2: D-Erythrose 4-phosphate + D-Fructose 6-phosphate <=> Sedoheptulose 7-phosphate + D-Glyceraldehyde 3-phosphate. Sedoheptulose 7-phosphate + D-Glyceraldehyde 3-phosphate <=> D-Erythrose 4-phosphate + D-Fructose 6-phosphate (R08575, EC 2.2.1.2). Catalysed by transaldolase: fsa (KO353_08170).
Step 3: Sedoheptulose 7-phosphate + D-Glyceraldehyde 3-phosphate <=> D-Ribose 5-phosphate + D-Xylulose 5-phosphate (R01641, EC 2.2.1.1). Catalysed by transketolase: KO353_01725, KO353_01730, KO353_05480, tkt.
Step 4: D-Xylulose 5-phosphate <=> D-Ribulose 5-phosphate. D-Ribulose 5-phosphate <=> D-Xylulose 5-phosphate (R01529, EC 5.1.3.1). Catalysed by ribulose-phosphate 3-epimerase: KO353_08700.
Step 5: D-Ribulose 5-phosphate <=> D-Ribose 5-phosphate. D-Ribose 5-phosphate <=> D-Ribulose 5-phosphate (R01056, EC 5.3.1.6). Catalysed by ribose 5-phosphate isomerase B: rpiB (KO353_02205).

Serine biosynthesis, glycerate-3P => serine (module M00020, complete in this genome)
Step 1: 3-Phospho-D-glycerate <=> 3-Phosphonooxypyruvate. 3-Phospho-D-glycerate + NAD+ <=> 3-Phosphonooxypyruvate + NADH + H+ (R01513, EC 1.1.1.95). Catalysed by D-3-phosphoglycerate dehydrogenase / 2-oxoglutarate reductase: KO353_00905, serA (KO353_03700), KO353_03795, KO353_10290, KO353_13890.
Step 2: 3-Phosphonooxypyruvate <=> O-Phospho-L-serine. O-Phospho-L-serine + 2-Oxoglutarate <=> 3-Phosphonooxypyruvate + L-Glutamate (R04173, EC 2.6.1.52). Catalysed by phosphoserine aminotransferase: KO353_03695.
Step 3: O-Phospho-L-serine => L-Serine. O-Phospho-L-serine + H2O <=> L-Serine + Orthophosphate (R00582, EC 3.1.3.3). Catalysed by phosphoserine phosphatase: serB (KO353_13855).

Proline biosynthesis, glutamate => proline (module M00015, complete in this genome)
Step 1: L-Glutamate => L-Glutamyl 5-phosphate. ATP + L-Glutamate <=> ADP + L-Glutamyl 5-phosphate (R00239, EC 2.7.2.11). Catalysed by glutamate 5-kinase: KO353_04175.
Step 2: L-Glutamyl 5-phosphate => L-Glutamate 5-semialdehyde. L-Glutamate 5-semialdehyde + Orthophosphate + NADP+ <=> L-Glutamyl 5-phosphate + NADPH + H+ (R03313, EC 1.2.1.41). Catalysed by glutamate-5-semialdehyde dehydrogenase: KO353_10690.
Step 3: L-Glutamate 5-semialdehyde => (S)-1-Pyrroline-5-carboxylate. L-Glutamate 5-semialdehyde <=> (S)-1-Pyrroline-5-carboxylate + H2O (R03314). Non-enzymatic.
Step 4: (S)-1-Pyrroline-5-carboxylate => L-Proline. L-Proline + NADP+ <=> (S)-1-Pyrroline-5-carboxylate + NADPH + H+ (R01251, EC 1.5.1.2). Catalysed by pyrroline-5-carboxylate reductase: KO353_06530.

Arginine biosynthesis, ornithine => arginine (module M00844, complete in this genome)
Step 1: Carbamoyl phosphate + L-Ornithine => L-Citrulline. Carbamoyl phosphate + L-Ornithine <=> Orthophosphate + L-Citrulline (R01398, EC 2.1.3.3). Catalysed by ornithine carbamoyltransferase: argF (KO353_08720).
Step 2: L-Citrulline + L-Aspartate => N-(L-Arginino)succinate. ATP + L-Citrulline + L-Aspartate <=> AMP + Diphosphate + N-(L-Arginino)succinate (R01954, EC 6.3.4.5). Catalysed by argininosuccinate synthase: KO353_09430.
Step 3: N-(L-Arginino)succinate => L-Arginine + Fumarate. N-(L-Arginino)succinate <=> Fumarate + L-Arginine (R01086, EC 4.3.2.1). Catalysed by argininosuccinate lyase: argH (KO353_10400).

Cysteine biosynthesis, serine => cysteine (module M00021, complete in this genome)
Step 1: L-Serine => O-Acetyl-L-serine. L-Serine + Acetyl-CoA <=> O-Acetyl-L-serine + CoA (R00586, EC 2.3.1.30). Catalysed by serine O-acetyltransferase: cysE (KO353_10100).
Step 2: O-Acetyl-L-serine + Hydrogen sulfide => L-Cysteine. O-Acetyl-L-serine + Hydrogen sulfide <=> L-Cysteine + Acetate (R00897, EC 2.5.1.47). Catalysed by cysteine synthase: KO353_11805, cysK (KO353_12350).

Shikimate pathway, phosphoenolpyruvate + erythrose-4P => chorismate (module M00022, partly present)
Step 1: Phosphoenolpyruvate + D-Erythrose 4-phosphate => 2-Dehydro-3-deoxy-D-arabino-heptonate 7-phosphate. Phosphoenolpyruvate + D-Erythrose 4-phosphate + H2O <=> 2-Dehydro-3-deoxy-D-arabino-heptonate 7-phosphate + Orthophosphate (R01826, EC 2.5.1.54). Catalysed by 3-deoxy-7-phosphoheptulonate synthase: KO353_12425.
Step 2: 2-Dehydro-3-deoxy-D-arabino-heptonate 7-phosphate => 3-Dehydroquinate. 2-Dehydro-3-deoxy-D-arabino-heptonate 7-phosphate <=> 3-Dehydroquinate + Orthophosphate (R03083, EC 4.2.3.4). Catalysed by 3-dehydroquinate synthase: aroB (KO353_03880).
Step 3: 3-Dehydroquinate => 3-Dehydroshikimate. 3-Dehydroquinate <=> 3-Dehydroshikimate + H2O (R03084, EC 4.2.1.10). Catalysed by 3-dehydroquinate dehydratase II: aroQ (KO353_09995).
Step 4: 3-Dehydroshikimate => Shikimate. Shikimate + NADP+ <=> 3-Dehydroshikimate + NADPH + H+ (R02413, EC 1.1.1.25). Catalysed by shikimate dehydrogenase: KO353_07740.
Step 5: Shikimate => Shikimate 3-phosphate. Reaction R02412. No gene is listed for this step.
Step 6: Shikimate 3-phosphate => 5-O-(1-Carboxyvinyl)-3-phosphoshikimate. Phosphoenolpyruvate + Shikimate 3-phosphate <=> Orthophosphate + 5-O-(1-Carboxyvinyl)-3-phosphoshikimate (R03460, EC 2.5.1.19). Catalysed by 3-phosphoshikimate 1-carboxyvinyltransferase: aroA (KO353_08370).
Step 7: 5-O-(1-Carboxyvinyl)-3-phosphoshikimate => Chorismate. 5-O-(1-Carboxyvinyl)-3-phosphoshikimate <=> Chorismate + Orthophosphate (R01714, EC 4.2.3.5). Catalysed by chorismate synthase: aroC (KO353_14670).

Isoleucine biosynthesis, pyruvate => 2-oxobutanoate (module M00535, partly present)
Step 1: Pyruvate => (R)-2-Methylmalate. Reaction R07399. No gene is listed for this step.
Step 2: (R)-2-Methylmalate => 2-Methylmaleate. (R)-2-Methylmalate <=> 2-Methylmaleate + H2O (R03896, EC 4.2.1.35). Catalysed by 3-isopropylmalate/(R)-2-methylmalate dehydratase large subunit: leuC (KO353_04495), leuC (KO353_07310); 3-isopropylmalate/(R)-2-methylmalate dehydratase small subunit: leuD (KO353_04490), leuD (KO353_07305).
Step 3: 2-Methylmaleate => D-erythro-3-Methylmalate. 2-Methylmaleate + H2O <=> D-erythro-3-Methylmalate (R03898, EC 4.2.1.35). Catalysed by 3-isopropylmalate/(R)-2-methylmalate dehydratase large subunit: leuC; 3-isopropylmalate/(R)-2-methylmalate dehydratase small subunit: leuD.
Step 4: D-erythro-3-Methylmalate => 2-Oxobutanoate. 2-Oxobutanoate + CO2 + NADH + H+ <=> D-erythro-3-Methylmalate + NAD+ (R00994, EC 1.1.1.85). Catalysed by 3-isopropylmalate dehydrogenase: leuB (KO353_04485).

Citrate cycle, first carbon oxidation, oxaloacetate => 2-oxoglutarate (module M00010, partly present)
Step 1: Oxaloacetate + Acetyl-CoA => Citrate. Citrate + CoA <=> Acetyl-CoA + H2O + Oxaloacetate (R00351, EC 2.3.3.1, 2.3.3.5). Catalysed by citrate synthase: KO353_03440, KO353_11900.
Step 2: Citrate => Isocitrate. Reaction R01325 then R01900 or R01324. No gene is listed for this step.
Step 3: Isocitrate => 2-Oxoglutarate. Isocitrate + NADP+ <=> Oxalosuccinate + NADPH + H+ (R01899, EC 1.1.1.42). Catalysed by isocitrate dehydrogenase: KO353_05095. Then: Oxalosuccinate <=> 2-Oxoglutarate + CO2 (R00268, EC 1.1.1.42). Catalysed by isocitrate dehydrogenase: KO353_05095. Alternatively: Isocitrate + NADP+ <=> 2-Oxoglutarate + CO2 + NADPH + H+ (R00267, EC 1.1.1.42). Catalysed by isocitrate dehydrogenase: KO353_05095.

Further reactions
N-Acetyl-L-citrulline => L-Citrulline. N-Acetyl-L-citrulline + H2O <=> Acetate + L-Citrulline (R09107, EC 3.5.1.16). Catalysed by acetylornithine deacetylase: KO353_00880, KO353_06100.
L-Threonine => 2-Oxobutanoate. L-Threonine <=> 2-Oxobutanoate + Ammonia (R00996, EC 4.3.1.19). Catalysed by threonine dehydratase: KO353_00320, KO353_05430, KO353_13355.
L-Methionine => S-Adenosyl-L-methionine. Orthophosphate + Diphosphate + S-Adenosyl-L-methionine <=> ATP + L-Methionine + H2O (R00177, EC 2.5.1.6). Catalysed by S-adenosylmethionine synthetase: metK (KO353_08825).
L-Arginine => L-Ornithine + Urea. L-Arginine + H2O <=> L-Ornithine + Urea (R00551, EC 3.5.3.1). Catalysed by arginase: KO353_08180.
O-Phospho-L-homoserine => L-Threonine. O-Phospho-L-homoserine + H2O <=> L-Threonine + Orthophosphate (R01466, EC 4.2.3.1). Catalysed by threonine synthase: KO353_06105.
D-Fructose 6-phosphate <=> D-Fructose 1,6-bisphosphate. ATP + D-Fructose 6-phosphate <=> ADP + D-Fructose 1,6-bisphosphate (R00756, EC 2.7.1.11). Catalysed by ATP-dependent phosphofructokinase / diphosphate-dependent phosphofructokinase: KO353_14900.
D-Fructose 1,6-bisphosphate <=> D-Glyceraldehyde 3-phosphate. D-Fructose 1,6-bisphosphate <=> Glycerone phosphate + D-Glyceraldehyde 3-phosphate (R01068, EC 4.1.2.13). Catalysed by fructose-bisphosphate aldolase, class I: KO353_04310.
Prephenate => Phenylpyruvate. Prephenate <=> Phenylpyruvate + H2O + CO2 (R01373, EC 4.2.1.51). Catalysed by prephenate dehydratase: KO353_08635.
Phenylpyruvate => L-Phenylalanine. L-Phenylalanine + 2-Oxoglutarate <=> Phenylpyruvate + L-Glutamate (R00694, EC 2.6.1.1, 2.6.1.9). Catalysed by aspartate aminotransferase: KO353_11500, KO353_11505; histidinol-phosphate aminotransferase: KO353_10385.
Prephenate => 3-(4-Hydroxyphenyl)pyruvate. Prephenate + NAD+ <=> 3-(4-Hydroxyphenyl)pyruvate + CO2 + NADH + H+ (R01728, EC 1.3.1.12). Catalysed by cyclohexadieny/prephenate dehydrogenase: KO353_10390.
3-(4-Hydroxyphenyl)pyruvate => L-Tyrosine. L-Tyrosine + 2-Oxoglutarate <=> 3-(4-Hydroxyphenyl)pyruvate + L-Glutamate (R00734, EC 2.6.1.1, 2.6.1.9). Catalysed by aspartate aminotransferase: KO353_11500, KO353_11505; histidinol-phosphate aminotransferase: KO353_10385.
L-Arogenate => L-Tyrosine. L-Arogenate + NAD+ <=> L-Tyrosine + CO2 + NADH + H+ (R00732, EC 1.3.1.43). Catalysed by cyclohexadieny/prephenate dehydrogenase: KO353_10390.
L-Arogenate => L-Phenylalanine. L-Arogenate <=> L-Phenylalanine + H2O + CO2 (R00691, EC 4.2.1.51). Catalysed by prephenate dehydratase: KO353_08635.
D-Ribose 5-phosphate => 5-Phospho-alpha-D-ribose 1-diphosphate. ATP + D-Ribose 5-phosphate <=> AMP + 5-Phospho-alpha-D-ribose 1-diphosphate (R01049, EC 2.7.6.1). Catalysed by ribose-phosphate pyrophosphokinase: KO353_06485.
3-Methyl-2-oxobutanoic acid => alpha-Isopropylmalate. alpha-Isopropylmalate + CoA <=> Acetyl-CoA + 3-Methyl-2-oxobutanoic acid + H2O (R01213, EC 2.3.3.13). Catalysed by 2-isopropylmalate synthase: cimA (KO353_12460), KO353_13895.
alpha-Isopropylmalate => (2R,3S)-3-Isopropylmalate. (2R,3S)-3-Isopropylmalate <=> alpha-Isopropylmalate (R10170, EC 4.2.1.33). Catalysed by 3-isopropylmalate/(R)-2-methylmalate dehydratase large subunit: leuC; 3-isopropylmalate/(R)-2-methylmalate dehydratase small subunit: leuD.
(2R,3S)-3-Isopropylmalate => 4-Methyl-2-oxopentanoate. (2R,3S)-3-Isopropylmalate + NAD+ <=> 4-Methyl-2-oxopentanoate + CO2 + NADH + H+ (R10052, EC 1.1.1.85). Catalysed by 3-isopropylmalate dehydrogenase: leuB.
L-Aspartate <=> Oxaloacetate. L-Aspartate + 2-Oxoglutarate <=> Oxaloacetate + L-Glutamate (R00355, EC 2.6.1.1). Catalysed by aspartate aminotransferase: KO353_11500, KO353_11505.
L-Aspartate => L-Asparagine. ATP + L-Aspartate + L-Glutamine + H2O <=> AMP + Diphosphate + L-Asparagine + L-Glutamate (R00578, EC 6.3.5.4). Catalysed by asparagine synthase (glutamine-hydrolysing): asnB (KO353_05735), asnB (KO353_07435), asnB (KO353_08690), asnB (KO353_09525).
L-Glutamate => L-Glutamine. ATP + L-Glutamate + Ammonia <=> ADP + Orthophosphate + L-Glutamine (R00253, EC 6.3.1.2). Catalysed by glutamine synthetase: glnA (KO353_02960).
L-Glutamine => L-Glutamate. 2 L-Glutamate + NADP+ <=> L-Glutamine + 2-Oxoglutarate + NADPH + H+ (R00114, EC 1.4.1.13). Catalysed by glutamate synthase (NADPH) large chain: gltB (KO353_14245); glutamate synthase (NADPH) small chain: KO353_14240.
L-Threonine <=> Glycine. L-Threonine <=> Glycine + Acetaldehyde (R00751, EC 4.1.2.48). Catalysed by threonine aldolase: KO353_00850, KO353_03765.
Glycine <=> L-Serine. 5,10-Methylenetetrahydrofolate + Glycine + H2O <=> Tetrahydrofolate + L-Serine (R00945, EC 2.1.2.1). Catalysed by glycine hydroxymethyltransferase: KO353_02200.
L-Serine => Pyruvate. L-Serine <=> Pyruvate + Ammonia (R00220, EC 4.3.1.19). Catalysed by threonine dehydratase: KO353_00320, KO353_05430, KO353_13355.
(S)-1-Pyrroline-5-carboxylate => L-Proline. L-Proline + NAD+ <=> (S)-1-Pyrroline-5-carboxylate + NADH + H+ (R01248, EC 1.5.1.2). Catalysed by pyrroline-5-carboxylate reductase: KO353_06530.
O-Phospho-L-serine => L-Cysteine. O-Phospho-L-serine + Hydrogen sulfide <=> L-Cysteine + Orthophosphate (R07274, EC 2.5.1.47). Catalysed by cysteine synthase: KO353_11805, cysK.
L-Histidinol => L-Histidine. L-Histidinol + 2 NAD+ + H2O <=> L-Histidine + 2 NADH + 2 H+ (R01158, EC 1.1.1.23). Catalysed by histidinol dehydrogenase: hisD.
L-Leucine <=> 4-Methyl-2-oxopentanoate. L-Leucine + 2-Oxoglutarate <=> 4-Methyl-2-oxopentanoate + L-Glutamate (R01090, EC 2.6.1.42). Catalysed by branched-chain amino acid aminotransferase: KO353_06560.

Modules complete in this genome
Valine/isoleucine biosynthesis, pyruvate => valine / 2-oxobutanoate => isoleucine (M00019)
Serine biosynthesis, glycerate-3P => serine (M00020)
Cysteine biosynthesis, serine => cysteine (M00021)
Tryptophan biosynthesis, chorismate => tryptophan (M00023)
Histidine biosynthesis, PRPP => histidine (M00026)
Ornithine biosynthesis, glutamate => ornithine (M00028)
Glycolysis, core module involving three-carbon compounds (M00002)
PRPP biosynthesis, ribose-5P => PRPP (M00005)
Pentose phosphate pathway, non-oxidative phase, fructose-6P => ribose-5P (M00007)
Proline biosynthesis, glutamate => proline (M00015)
Lysine biosynthesis, succinyl-DAP pathway, aspartate => lysine (M00016)
Methionine biosynthesis, aspartate => homoserine => methionine (M00017)
Threonine biosynthesis, aspartate => homoserine => threonine (M00018)
Isoleucine biosynthesis, threonine => 2-oxobutanoate => isoleucine (M00570)
Leucine biosynthesis, 2-oxoisovalerate => 2-oxoisocaproate (M00432)
Arginine biosynthesis, ornithine => arginine (M00844)
